One subsystem of AGORA2 Sarcina nov ERR2221229, a genome-scale metabolic model of Sarcina nov ERR2221229, version 2.01: 11 reactions and 9 genes.

1. adenylsuccinate lyase, EC 4.3.2.2
   N6-(1,2-Dicarboxyethyl)-AMP <=> AMP + Fumarate  (cytosol)
   Genes: ERR2221229.contigs.RAST.CDS.2821

2. adenylosuccinate lyase, EC 4.3.2.2
   (S)-2-[5-Amino-1-(5-phospho-D-ribosyl)imidazole-4-carboxamido]succinate <=> 5-Amino-1-(5-Phospho-D-ribosyl)imidazole-4-carboxamide + Fumarate  (cytosol)
   Genes: ERR2221229.contigs.RAST.CDS.2821

3. Phosphoribosylaminoimidazolecarboxamide Formyltransferase, EC 2.1.2.3
   10-Formyltetrahydrofolate + 5-Amino-1-(5-Phospho-D-ribosyl)imidazole-4-carboxamide <=> 5-Formamido-1-(5-phospho-D-ribosyl)imidazole-4-carboxamide + 5,6,7,8-Tetrahydrofolate  (cytosol)
   Genes: ERR2221229.contigs.RAST.CDS.1171 and ERR2221229.contigs.RAST.CDS.1171

4. IMP Cyclohydrolase, EC 2.1.2.3, 3.5.4.10
   H2O + IMP <=> 5-Formamido-1-(5-phospho-D-ribosyl)imidazole-4-carboxamide  (cytosol)
   Genes: ERR2221229.contigs.RAST.CDS.1171 and ERR2221229.contigs.RAST.CDS.1171

5. Glutamine Phosphoribosyldiphosphate Amidotransferase, EC 2.4.2.14
   L-glutamine + H2O + 5-Phospho-alpha-D-ribose 1-diphosphate => L-glutamate + Diphosphate + 5-Phospho-beta-D-ribosylamine  (cytosol)
   Genes: ERR2221229.contigs.RAST.CDS.1174

6. phosphoribosylglycinamide synthetase, EC 6.3.4.13
   ATP + Glycine + 5-Phospho-beta-D-ribosylamine => ADP + N1-(5-Phospho-D-ribosyl)glycinamide + H+ + phosphate  (cytosol)
   Genes: ERR2221229.contigs.RAST.CDS.1170

7. phosphoribosylglycinamide formyltransferase, irreversible, EC 2.1.2.2
   10-Formyltetrahydrofolate + N1-(5-Phospho-D-ribosyl)glycinamide => N2-Formyl-N1-(5-phospho-D-ribosyl)glycinamide + H+ + 5,6,7,8-Tetrahydrofolate  (cytosol)
   Genes: ERR2221229.contigs.RAST.CDS.1172

8. Phosphoribosylformylglycinamidine Synthase, EC 6.3.5.3
   ATP + N2-Formyl-N1-(5-phospho-D-ribosyl)glycinamide + L-glutamine + H2O => ADP + 2-(Formamido)-N1-(5-phospho-D-ribosyl)acetamidine + L-glutamate + H+ + phosphate  (cytosol)
   Genes: ERR2221229.contigs.RAST.CDS.1177 and unknown gene and ERR2221229.contigs.RAST.CDS.1177

9. phosphoribosylaminoimidazole synthase, EC 6.3.3.1
   ATP + 2-(Formamido)-N1-(5-phospho-D-ribosyl)acetamidine => ADP + 5-amino-1-(5-phospho-D-ribosyl)imidazole + 2 H+ + phosphate  (cytosol)
   Genes: ERR2221229.contigs.RAST.CDS.1173

10. Phosphoribosylaminoimidazole carboxylase, EC 4.1.1.21
   5-amino-1-(5-phospho-D-ribosyl)imidazole + ATP + Bicarbonate => 5-amino-1-(5-phospho-D-ribosyl)imidazole-4-carboxylate + ADP + H+ + phosphate  (cytosol)
   Genes: unknown gene and ERR2221229.contigs.RAST.CDS.1176

11. phosphoribosylaminoimidazolesuccinocarboxamide synthase, EC 6.3.2.6
   5-amino-1-(5-phospho-D-ribosyl)imidazole-4-carboxylate + L-aspartate + ATP => (S)-2-[5-Amino-1-(5-phospho-D-ribosyl)imidazole-4-carboxamido]succinate + ADP + H+ + phosphate  (cytosol)
   Genes: ERR2221229.contigs.RAST.CDS.1175

Subsystem: Purine synthesis